One subsystem of EMBL GEMs Oceanobacillus picturae S1, a genome-scale metabolic model of Oceanobacillus picturae S1: 6 reactions and 3 genes.
The model file names no subsystems; reactions are grouped by the subsystem or pathway that their identifiers have in BiGG, VMH, KEGG or MetaCyc, so a group may be only a fragment of its pathway.

- ATP + R Mevalonate => ADP + H+ + R 5 Phosphomevalonate in the cytosol. Mevalonate kinase  atp (EC 2.7.1.36), encoded by WP_036576824.1.
- ATP + R 5 Phosphomevalonate => ADP + R 5 Diphosphomevalonate in the cytosol. Phosphomevalonate kinase (EC 2.7.4.2), encoded by WP_051557892.1.
- ATP + R 5 Diphosphomevalonate => ADP + CO2 + Isopentenyl diphosphate + Phosphate in the cytosol. Diphosphomevalonate decarboxylase (EC 4.1.1.33), encoded by WP_036576826.1.
- CTP + R Mevalonate => CDP + H+ + R 5 Phosphomevalonate in the cytosol. Mevalonate kinase  ctp (EC 2.7.1.36), encoded by WP_036576824.1.
- GTP + R Mevalonate => GDP + H+ + R 5 Phosphomevalonate in the cytosol. Mevalonate kinase  gtp (EC 2.7.1.36), encoded by WP_036576824.1.
- UTP + R Mevalonate => H+ + UDP + R 5 Phosphomevalonate in the cytosol. Mevalonate kinase  utp (EC 2.7.1.36), encoded by WP_036576824.1.

Subsystem: Sterol Biosynthesis